One subsystem of Generated by homology with MetaCyc database (JunGeng/Microbiota-D3), a genome-scale metabolic model of an organism or community that the file does not name: 3 reactions and 4 genes.

1. phosphoribosylaminemdashglycine ligase;phosphoribosylglycinamidine synthetase;phosphoribosylglycinamide ligase, EC 6.3.4.13
   5-phospho-beta-D-ribosylamine + ATP + glycine => N1-(5-phospho-beta-D-ribosyl)glycinamide + ADP + H+ + phosphate  (system)
   Genes: WP_076632162.1 or WP_076632164.1
   Rhea 17453; KEGG R04144

2. phosphoribosylformylglycinamidine cyclo-ligase;phosphoribosylformylglycinamide cyclo-ligase;phosphoribosylaminoimidazole synthetase, EC 6.3.3.1
   2-(formamido)-N1-(5-phospho-beta-D-ribosyl)acetamidine + ATP => 5-amino-1-(5-phospho-beta-D-ribosyl)imidazole + ADP + H+ + phosphate  (system)
   Genes: WP_076632162.1 or WP_076632164.1 or WP_082267783.1
   Rhea 23033; KEGG R04208

3. amidophosphoribosyltransferase;phosphoribosylpyrophosphate amidotransferase, EC 2.4.2.14
   5-phospho-beta-D-ribosylamine + L-glutamate + diphosphate <=> L-glutamine + 5-phospho-alpha-D-ribose 1-diphosphate + H2O  (system)
   Genes: WP_076632165.1
   Rhea 14908; KEGG R01072

Subsystem: superpathway of 5-aminoimidazole ribonucleotide biosynthesis